Transport, Outer Membrane Porin in an organism or community that the file does not name
Subsystem of NL_bin_34_pep (JianfengLiu1/Biohydrogen_GEMs_iMeta), a genome-scale metabolic model of an organism or community that the file does not name. It holds 28 reactions and 1 gene.
The model file names no subsystems; reactions are grouped by the subsystem or pathway that their identifiers have in BiGG, VMH, KEGG or MetaCyc, so a group may be only a fragment of its pathway.

reaction | equation | compartment | EC | gene rule | PMID
CO2tex: CO2 transport via diffusion (extracellular to periplasm) | CO2 [extracellular space] <=> CO2 [periplasm] | several | - | none (spontaneous) | -
H2Otex: H2O transport via diffusion (extracellular to periplasm) | H2O [extracellular space] <=> H2O [periplasm] | several | - | none (spontaneous) | -
H2tex: Hydrogen transport via diffusion (extracellular to periplasm) | Hydrogen [extracellular space] <=> Hydrogen [periplasm] | several | - | NL_bin_34_GM001513 | -
MEOHtex: Methanol transport via diffusion (extracellular to periplasm) | Methanol [extracellular space] <=> Methanol [periplasm] | several | - | none (spontaneous) | -
NH4tex: Ammonia transport via diffusion (extracellular to periplasm) | Ammonium [extracellular space] <=> Ammonium [periplasm] | several | - | none (spontaneous) | -
O2tex: Oxygen transport via diffusion (extracellular to periplasm) | O2 [extracellular space] <=> O2 [periplasm] | several | - | none (spontaneous) | -
Boundary reactions, extracellular space, both ways: 2',3'-Cyclic AMP; 2',3'-Cyclic CMP; 2',3'-Cyclic GMP; N-Acetyl-D-glucosamine(anhydrous)N-Acetylmuramic acid; L-Asparagine; Cytidine; D-Alanine; Decanoate (n-C10:0); D-Galacturonate; D-Gluconate; D-Glucuronate; L-Glutamine; Potassium; L-alanine-L-glutamate; L-Lyxose; Nickel; Nitrite; Octanoate (n-C8:0); L-Prolinylglycine; Sulfite; D-Xylose; Zinc.